One subsystem of AGORA2 Escherichia coli 2862600, a genome-scale metabolic model of Escherichia coli 2862600, version 2.01: 6 reactions and 2 genes.

reaction | equation | compartment | EC | gene rule | PMID
7-alpha-hydroxysteroid dehydrogenase | Cholate + NAD+ <-> 3alpha,12alpha-Dihydroxy-7-oxo-5beta-cholanate + H+ + NADH | cytosol | - | - | -
7-alpha hydroxysteroid dehydrogenase, NAD+ dependent, cholate specific, periplasmatic | Cholate [periplasm] + NAD+ [cytosol] <-> 3alpha,12alpha-Dihydroxy-7-oxo-5beta-cholanate [periplasm] + H+ [cytosol] + NADH [cytosol] | several | - | - | -
7-alpha hydroxysteroid dehydrogenase, NAD+ dependent, chenodeoxycholate specific, periplasmatic | chenodeoxycholate [periplasm] + NAD+ [cytosol] <-> 7-Dehydrochenodeoxycholate [periplasm] + H+ [cytosol] + NADH [cytosol] | several | - | - | -
Glycodeoxycholate hydrolysis by bile salt hydrolase (EC 3.5.1.24), periplasmatic | Glycodeoxycholic Acid + H2O -> deoxycholic acid + Glycine + H+ | periplasm | - | - | -
rxn03289 | 3alpha,7alpha,12alpha,24-Tetrahydroxy-5beta-cholestanoyl-CoA + NAD+ <-> 3alpha,7alpha,12alpha-trihydroxy-24-oxo-5beta-cholestan-26-oyl-CoA(4-) + H+ + NADH | cytosol | - | EC2862600_RS13740 or EC2862600_RS22475 | -
Taurodeoxycholate hydrolysis by bile salt hydrolase (EC 3.5.1.24), periplasmatic | H2O + Taurodeoxycholic acid -> deoxycholic acid + Taurine | periplasm | - | - | -

Genes: EC2862600_RS13740, EC2862600_RS22475

Subsystem: Bile acid metabolism